Koduru2022 - Leuconostoc mesenteroides subsp. mesenteroides ATCC 8293 (saranicolesousa/Project): Starch and sucrose metabolism
Organism: Leuconostoc mesenteroides subsp. mesenteroides ATCC 8293
25 reactions and 26 genes.

1. 1,4-beta-D-Glucan glucohydrolase, EC 3.2.1.21
   Cellulose + 3 H2O -> 4 D-Glucose  (cytoplasm)
   Genes: LEUM_RS04520 or LEUM_RS04395 or LEUM_RS04595

2. Sucrose:1,6-alpha-D-glucan 6-alpha-D-glucosyltransferase, EC 2.4.1.5
   D-Glucose + Sucrose <-> Dextran + D-Fructose  (cytoplasm)
   Genes: COBRAProtein685 [LEUM_RS10835] or LEUM_RS08515 or LEUM_RS08540

3. sucrose:phosphate alpha-D-glucosyltransferase, EC 2.4.1.7
   Phosphate + Sucrose <-> D-Fructose + D-Glucose 1-phosphate  (cytoplasm)
   Genes: LEUM_RS04380 or LEUM_RS04370 or LEUM_RS02485 or LEUM_RS04035 or gtfA [LEUM_RS01865]

4. maltose phosphorylase, EC 2.4.1.8
   Maltose + Phosphate <-> beta-D-Glucose 1-phosphate + D-Glucose  (cytoplasm)
   Genes: LEUM_RS04355 or LEUM_RS04860

5. D-glucose 1-epimerase, EC 5.1.3.3
   D-Glucose <-> Beta-D-Glucose  (cytoplasm)
   Genes: LEUM_RS04865 or LEUM_RS06400 or LEUM_RS05745

6. RXN0-5395
   H2O + 3-B-D-glycosylglucose <-> 2 D-Glucose  (cytoplasm)
   Genes: LEUM_RS02760 or LEUM_RS02295

7. 1,4-alpha-D-Glucan glucanohydrolase, EC 3.2.1.1
   H2O + starch -> D-Glucose + starch, structure 2 (1,6-{2, })  (cytoplasm)
   Genes: LEUM_RS02485

8. oligo-1,6-glucosidase (strch2 ->strch3), extracellular, EC 3.2.1.10
   H2O + starch, structure 2 (1,6-{2, }) -> D-Glucose + Maltose  (cytoplasm)
   Genes: LEUM_RS04380 or LEUM_RS04370 or LEUM_RS02485 or LEUM_RS04035 or gtfA [LEUM_RS01865]

9. alpha-glucosidase, EC 3.2.1.20
   H2O + Maltose -> 2 D-Glucose  (cytoplasm)
   Genes: yicI [LEUM_RS06075]

10. alpha,alpha-Trehalose-6-phosphate phosphoglucohydrolase, EC 3.2.1.93
   H2O + alpha,alpha'-Trehalose 6-phosphate -> D-Glucose 6-phosphate + D-Glucose  (cytoplasm)
   Genes: LEUM_RS04380 or LEUM_RS04370 or LEUM_RS02485 or LEUM_RS04035 or gtfA [LEUM_RS01865]

11. exo alfa-1,4-glucosidase or trehalase, EC 3.2.1.28
   H2O + trehalose -> 2 D-Glucose  (extracellular)
   Genes: LEUM_RS02485

12. exo alpha-glucosidase, EC 3.2.1.20
   H2O + Maltose -> 2 D-Glucose  (extracellular)
   Genes: LEUM_RS04380 Closed in the default model.

13. Stachyose galactohydrolase
   H2O + Stachyose -> D-Galactose + 14 H+ + Raffinose  (cytoplasm)
   Genes: LEUM_RS04295

14. invertase, cytoplasmic, EC 3.2.1.26
   H2O + Raffinose -> D-Fructose + Melibiose  (cytoplasm)
   Genes: LEUM_RS01395

15. beta-fructofuranosidase(Kestose), EC 3.2.1.26
   H2O + Kestose 6 phosphate -> D-Fructose + Sucrose 6-phosphate  (cytoplasm)
   Genes: LEUM_RS01395

16. sucrose-phosphate phosphatase, EC 3.1.3.24
   H2O + Sucrose 6-phosphate -> Phosphate + Sucrose  (cytoplasm)
   Genes: LEUM_RS03470 or LEUM_RS06875

17. sucrase, EC 3.2.1.48
   H2O + Sucrose -> D-Fructose + D-Glucose  (cytoplasm)
   Genes: LEUM_RS01395

18. LEVANSUCRASE
   2 Sucrose -> 6 Dihydroxyacetone + D-Glucose  (cytoplasm)
   Genes: LEUM_RS06880 or LEUM_RS06890 or LEUM_RS06885

19. Sucrose glucosylmutase
   Sucrose <-> CPD-230  (cytoplasm)
   Genes: LEUM_RS04380 or LEUM_RS04370 or LEUM_RS02485 or LEUM_RS04035 or gtfA [LEUM_RS01865]

20. Sucrose 6-phosphate fructohydrolase, EC 3.2.1.26
   H2O + Sucrose 6-phosphate -> D-Fructose + D-Glucose 6-phosphate  (cytoplasm)
   Genes: LEUM_RS01395

21. N,N'-diacetylchitobiose synthase
   H2O + chtn -> chtbs  (cytoplasm)
   Genes: LEUM_RS02760 or LEUM_RS02295

22. levan hydrolase
   H2O + levan -> D-Fructose + Sucrose  (cytoplasm)
   Genes: LEUM_RS02760 or LEUM_RS02295

23. maltodextrinase
   H2O + maltodextrins -> D-Glucose + Maltose  (cytoplasm)
   Genes: LEUM_RS02760 or LEUM_RS02295

24. O16G1lu
   H2O + glygn4 -> D-Glucose + glygn5  (cytoplasm)
   Genes: LEUM_RS04380 or LEUM_RS04370 or LEUM_RS02485 or LEUM_RS04035 or gtfA [LEUM_RS01865]

25. CBGH
   H2O + cellobiose -> 2 Beta-D-Glucose  (cytoplasm)
   Genes: LEUM_RS04520 or LEUM_RS04395 or LEUM_RS04595

Genes: COBRAProtein685, LEUM_RS08515, LEUM_RS08540, LEUM_RS04380, LEUM_RS04370, LEUM_RS02485, LEUM_RS04035, gtfA, LEUM_RS04355, LEUM_RS04860, LEUM_RS03470, LEUM_RS06875, LEUM_RS04520, LEUM_RS04395, LEUM_RS04595, LEUM_RS01395, LEUM_RS04865, LEUM_RS06400, LEUM_RS05745, yicI, LEUM_RS04295, LEUM_RS06880, LEUM_RS06890, LEUM_RS06885, LEUM_RS02760, LEUM_RS02295